Reactions with no subsystem in Mycobacterium tuberculosis (part 1 of 2)
Subsystem of Mycobacterium tuberculosis H37Rv.seed (wupeng1998/PEAR), a genome-scale metabolic model of Mycobacterium tuberculosis. It holds 308 reactions and 235 genes.

1. FACOAL160(ISO) (rxn05250_c0), EC 6.2.1.3
   ATP + CoA + fa6 => PPi + AMP + fa6coa  (cytosol)
   Genes: NP_216066.1 or NP_216703.1 or NP_215943.1 or NP_217021.1 or YP_177983.1 or NP_215722.1 or NP_216266.1 or NP_214784.1 or NP_217605.1 or NP_218023.1 or NP_215065.1

2. isohexadecanoyl-glycerol-3-phosphate O-acyltransferase (rxn10210_c0), EC 2.3.1.15
   Glycerol-3-phosphate + fa6coa => CoA + 1-isohexadecanoyl-sn-glycerol 3-phosphate  (cytosol)
   Genes: NP_216067.1 or NP_216998.1

3. 7-methyl-trans-oct-2-enoyl-ACP:NAD+ oxidoreductase (A-specific) (rxn05440_c0), EC 1.3.1.0
   NADH + H+ + 7-methyl-trans-oct-2-enoyl-ACP => NAD + 7-methyl-octanoyl-ACP  (cytosol)
   Genes: NP_216000.1

4. (S,S)-Butane-2,3-diol:NAD+ oxidoreductase (rxn02632_c0)
   NAD + (S,S)-2,3-Butanediol <=> NADH + H+ + (S)-Acetoin  (cytosol)
   Genes: NP_218243.1

5. aminopeptidase (rxn12637_c0), EC 3.4.13.18
   H2O + gly-asp-L <=> Glycine + L-Aspartate  (cytosol)
   Genes: YP_177885.1 or YP_177748.1 or YP_177911.1 or NP_217051.1 or NP_216729.1

6. Gly-Phe aminopeptidase (rxn12846_c0), EC 3.4.11.2
   H2O + Gly-Phe <=> Glycine + L-Phenylalanine  (cytosol)
   Genes: YP_177885.1 or YP_177748.1 or YP_177911.1 or NP_217051.1 or NP_216729.1

7. aminopeptidase (rxn12641_c0), EC 3.4.13.18
   H2O + L-alanylglycine <=> Glycine + L-Alanine  (cytosol)
   Genes: YP_177885.1 or YP_177748.1 or YP_177911.1 or NP_217051.1 or NP_216729.1

8. Gly-Try aminopeptidase (rxn12847_c0), EC 3.4.11.2
   H2O + Gly-Tyr <=> Glycine + L-Tyrosine  (cytosol)
   Genes: YP_177885.1 or YP_177748.1 or YP_177911.1 or NP_217051.1 or NP_216729.1

9. aminopeptidase (rxn12646_c0), EC 3.4.13.18
   H2O + Gly-Gln <=> Glycine + L-Glutamine  (cytosol)
   Genes: YP_177885.1 or YP_177748.1 or YP_177911.1 or NP_217051.1 or NP_216729.1

10. Gly-Cys aminopeptidase (rxn12844_c0), EC 3.4.11.2
   H2O + Gly-Cys <=> Glycine + L-Cysteine  (cytosol)
   Genes: YP_177885.1 or YP_177748.1 or YP_177911.1 or NP_217051.1 or NP_216729.1

11. methionyl aminopeptidase (rxn12634_c0)
   H2O + gly-glu-L <=> L-Glutamate + Glycine  (cytosol)
   Genes: YP_177885.1 or YP_177748.1 or YP_177911.1 or NP_217051.1 or NP_216729.1

12. 10-Formyltetrahydrofolate:L-glutamate ligase (ADP-forming) (rxn01210_c0), EC 6.3.2.12, 6.3.2.17
   ATP + L-Glutamate + 10-Formyltetrahydrofolate => ADP + Phosphate + H+ + 10-Formyl-THF-L-glutamate  (cytosol)
   Genes: NP_216963.1 and NP_216963.1

13. methionyl aminopeptidase (rxn12640_c0)
   H2O + ala-L-glu-L <=> L-Glutamate + L-Alanine  (cytosol)
   Genes: YP_177885.1 or YP_177748.1 or YP_177911.1 or NP_217051.1 or NP_216729.1

14. gamma-glutamyltranspeptidase family protein (rxn02792_c0), EC 2.3.2.2
   L-Glutamate + H+ + L-3-Cyanoalanine => H2O + CO2 + gamma-Glutamyl-3-aminopropiononitrile  (cytosol)
   Genes: NP_216910.1 or NP_215287.1 or NP_215288.2

15. Protein synthesis (B. subtilis) (rxn05296_c0)
   0.493258 L-Glutamate + 0.773571 Glycine + 0.505647 L-Alanine + 0.611733 L-Lysine + 0.280313 L-Aspartate + 0.365491 L-Arginine + 0.493258 L-Glutamine + 0.409629 L-Serine + 0.214494 L-Methionine + 0.102988 L-Tryptophan + 0.332968 L-Phenylalanine + 0.209848 L-Tyrosine + 0.107634 L-Cysteine + 0.656645 L-Leucine + 0.154869 L-Histidine + 0.304318 L-Proline + 0.280313 L-Asparagine + 0.581533 L-Valine + 0.353101 L-Threonine + 0.511068 L-Isoleucine <=> Protein + 7.74268 H2O  (cytosol)
   Genes: (NP_217096.1 and NP_218115.1 and NP_215523.1 and (YP_177688.1 or NP_216571.1) and YP_177992.1 and NP_215165.1 and NP_215218.1 and NP_216957.1 and NP_215236.1 and NP_215234.1 and NP_217406.1 and (NP_216572.1 or YP_177747.1) and NP_216159.1 and NP_217130.1 and NP_217977.1 and NP_217959.1 and NP_217088.1 and NP_215222.1 and YP_177635.1 and NP_216158.1 and NP_215219.1 and NP_215214.1 and NP_217527.2 and NP_217960.1 and NP_215215.1 and NP_216964.1 and NP_216205.1 and NP_215808.1 and NP_215228.1 and NP_217525.1 and NP_218441.1 and NP_214570.1 and NP_217853.1 and NP_215217.1 and NP_217528.1 and NP_215230.1 and NP_216052.1 and NP_215237.1 and NP_217420.1 and NP_215216.1 and NP_214555.1 and (YP_177856.1 or YP_177630.1) and NP_217071.1 and NP_215221.1 and NP_215922.1 and NP_216928.1 and NP_215224.1 and NP_217425.1 and NP_215155.1 and NP_215233.1 and NP_215232.1 and NP_214567.1 and NP_217978.1 and NP_215197.1 and NP_216166.1 and NP_217301.1 and NP_215235.1 and NP_217973.1 and NP_217975.1 and YP_177915.1 and NP_215814.1 and (YP_009030042.1 or NP_216574.1 or YP_177691.1) and NP_215196.1 and NP_216165.3 and NP_217976.1 and NP_215220.1 and NP_218351.1 and NP_215223.1 and NP_216958.1 and NP_215229.1) or NP_215166.1 or NP_215531.1 or NP_218142.1 or NP_215154.1

16. GramPositiveBiomass (bio1)
   0.026 DNA + 0.5284 Protein + 0.0655 mRNA + 0.00719123 CoA + 0.00719123 ACP + 0.00719123 NAD + 0.00719123 NADP + 0.00719123 K+ + 0.00719123 Mg + 0.00719123 fe3 + 0.00719123 Ca2+ + 0.00719123 Cl- + 0.00719123 Co2+ + 0.00719123 Cu2+ + 0.00719123 FAD + 0.00719123 Fe2+ + 0.00719123 Mn2+ + 0.00719123 Sulfate + 0.00719123 Zn2+ + 0.00719123 Pyridoxal phosphate + 0.00719123 Riboflavin + 0.00719123 S-Adenosyl-L-methionine + 0.00719123 10-Formyltetrahydrofolate + 0.00719123 Tetrahydrofolate + 0.00719123 5-Methyltetrahydrofolate + 0.00719123 GSH + 0.00719123 Heme + 0.00719123 Siroheme + 0.00719123 Spermidine + 0.00719123 Putrescine + 0.00719123 TPP + 0.00719123 Ubiquinone-8 + 0.00719123 2-Demethylmenaquinone 8 + 0.00719123 Menaquinone 8 + 0.00719123 Calomide + 0.00719123 BIOT + 0.00719123 UDP-N-acetylglucosamine + 0.00719123 FMN + 0.0250821 Stearoylcardiolipin (B. subtilis) + 0.0250821 Phosphatidylglycerol dioctadecanoyl + 0.0250821 phosphatidylethanolamine dioctadecanoyl + 0.00309376 Stearoyllipoteichoic acid (n=24), linked, unsubstituted + 0.00309376 Stearoyllipoteichoic acid (n=24), linked, glucose substituted + 0.00309376 Stearoyllipoteichoic acid (n=24), linked, N-acetyl-D-glucosamine + 0.00309376 Stearoyllipoteichoic acid (n=24), linked, D-alanine substituted + 0.00309376 glycerol teichoic acid (n=45), linked, unsubstituted + 0.00309376 glycerol teichoic acid (n=45), linked, D-ala substituted + 0.00309376 glycerol teichoic acid (n=45), linked, glucose substituted + 0.00309376 tcam + 0.00309376 Bactoprenyl diphosphate + 0.00309376 Peptidoglycan polymer (n subunits) + 41.257 ATP + 41.257 H+ => 0.00719123 apo-ACP + 41.2498 Phosphate + 0.00719123 Dimethylbenzimidazole + 0.00719123 Cobinamide + 0.012375 Peptidoglycan polymer (n-1 subunits) + 41.257 H2O + 41.257 ADP + Biomass  (cytosol)

17. Teichoic acid (glucose substituted) export (rxn10195_c0), EC 3.6.3.40
   Prenol-45n teichoic acid-glucose substituted + Peptidoglycan polymer (n-1 subunits) => H+ + Undecaprenylphosphate + glycerol teichoic acid (n=45), linked, glucose substituted  (cytosol)

18. Teichoic acid (unsubstituted) export (rxn10194_c0), EC 3.6.3.40
   Prenol-45n teichoic acid + Peptidoglycan polymer (n-1 subunits) => H+ + Undecaprenylphosphate + glycerol teichoic acid (n=45), linked, unsubstituted  (cytosol)

19. Peptidoglycan subunit synthesis (rxn10199_c0)
   Undecaprenyl-diphospho-N-acetylmuramoyl--N-acetylglucosamine-L-ala-D-glu-meso-2-6-diaminopimeloyl-D-ala-D-ala + Peptidoglycan polymer (n-1 subunits) => Bactoprenyl diphosphate + Peptidoglycan polymer (n subunits)  (cytosol)

20. Teichoic acid (D-alanine substituted) export (rxn10196_c0), EC 3.6.3.40
   Prenol-45n teichoic acid-alanine substituted + Peptidoglycan polymer (n-1 subunits) => H+ + Undecaprenylphosphate + glycerol teichoic acid (n=45), linked, D-ala substituted  (cytosol)

21. methionyl aminopeptidase (rxn12644_c0)
   H2O + ala-L-Thr-L <=> L-Alanine + L-Threonine  (cytosol)
   Genes: YP_177885.1 or YP_177748.1 or YP_177911.1 or NP_217051.1 or NP_216729.1

22. aminopeptidase (rxn12639_c0), EC 3.4.13.18
   H2O + Ala-Gln <=> L-Alanine + L-Glutamine  (cytosol)
   Genes: YP_177885.1 or YP_177748.1 or YP_177911.1 or NP_217051.1 or NP_216729.1

23. aminopeptidase (rxn12633_c0), EC 3.4.13.18
   H2O + ala-L-asp-L <=> L-Alanine + L-Aspartate  (cytosol)
   Genes: YP_177885.1 or YP_177748.1 or YP_177911.1 or NP_217051.1 or NP_216729.1

24. aminopeptidase (rxn12642_c0), EC 3.4.13.18
   H2O + Ala-His <=> L-Alanine + L-Histidine  (cytosol)
   Genes: YP_177885.1 or YP_177748.1 or YP_177911.1 or NP_217051.1 or NP_216729.1

25. methionyl aminopeptidase (rxn12636_c0)
   H2O + H+ + met-L-ala-L <=> L-Alanine + L-Methionine  (cytosol)
   Genes: YP_177885.1 or YP_177748.1 or YP_177911.1 or NP_217051.1 or NP_216729.1

26. UDP-N-acetylmuramate-alanine ligase (rxn11251_c0)
   ATP + L-Alanine + UDP-MurNAc => H2O + ADP + Phosphate + UDP-N-acetylmuramoyl-L-alanine  (cytosol)

27. L-methionine-S-oxide reductase (rxn08918_c0), EC 1.8.4.5
   trdrd + L-Methionine Sulfoxide <=> H2O + L-Methionine + trdox  (cytosol)
   Genes: NP_215958.1 or NP_215958.1

28. aminopeptidase (rxn12635_c0), EC 3.4.13.18
   H2O + Gly-Met <=> Glycine + L-Methionine  (cytosol)
   Genes: YP_177885.1 or YP_177748.1 or YP_177911.1 or NP_217051.1 or NP_216729.1

29. Gly-Leu aminopeptidase (rxn12845_c0), EC 3.4.11.2
   H2O + Gly-Leu <=> Glycine + L-Leucine  (cytosol)
   Genes: YP_177885.1 or YP_177748.1 or YP_177911.1 or NP_217051.1 or NP_216729.1

30. methionyl aminopeptidase (rxn12645_c0)
   H2O + gly-asn-L <=> Glycine + L-Asparagine  (cytosol)
   Genes: YP_177885.1 or YP_177748.1 or YP_177911.1 or NP_217051.1 or NP_216729.1

31. peptide-methionine:thioredoxin-disulfide S-oxidoreductase (rxn07438_c0), EC 1.8.4.12
   H2O + trdox + Peptide-L-methionine <=> trdrd + Peptide-L-methionine (R)-S-oxide  (cytosol)
   Genes: NP_217190.1

32. O3-acetyl-L-serine:thiosulfate 2-amino-2-carboxyethyltransferase (reducing, L-cysteine-forming) (rxn05733_c0), EC 2.5.1.47, 2.5.1.49
   H2S2O3 + O-Acetyl-L-serine + trdrd => Acetate + H+ + Sulfite + L-Cysteine + trdox  (cytosol)
   Genes: YP_177868.1

33. sulphite reductase (rxn05902_c0), EC 1.8.7.1
   3 H2O + H2S + 3 Oxidizedferredoxin <=> 6 H+ + Sulfite + 3 Reducedferredoxin  (cytosol)
   Genes: NP_216907.1

34. Ferredoxin:NADP+ oxidoreductase (rxn05937_c0), EC 1.18.1.2
   NADP + H+ + Reducedferredoxin <=> NADPH + Oxidizedferredoxin  (cytosol)
   Genes: NP_215401.1 or NP_217622.1

35. thiazole phosphate synthesis (rxn09310_c0)
   ATP + L-Tyrosine + L-Cysteine + 1-deoxy-D-xylulose5-phosphate => 4-Hydroxy-benzylalcohol + H2O + CO2 + PPi + AMP + L-Alanine + 2 H+ + 4-Methyl-5--2-phosphoethyl-thiazole  (cytosol)

36. 4-hydroxy-benzyl-alcohol dehydrogenase (rxn12239_c0)
   NAD + 4-Hydroxy-benzylalcohol => NADH + H+ + p-Hydroxybenzaldehyde  (cytosol)

37. AMP,sulfite:thioredoxin-disulfide oxidoreductase(adenosine-5'-phosphosulfate-forming) (rxn05256_c0), EC 1.8.4.10
   APS + trdrd => AMP + H+ + Sulfite + trdox  (cytosol)
   Genes: NP_216908.1

38. hydrogen peroxide reductase (thioredoxin) (rxn09296_c0), EC 1.11.1.-
   H2O2 + trdrd => 2 H2O + trdox  (cytosol)
   Genes: NP_217037.1

39. Sulfate adenyltransferase (rxn09240_c0)
   H2O + ATP + GTP + Sulfate => Phosphate + PPi + GDP + H+ + APS  (cytosol)
   Genes: NP_215802.1 and NP_215801.1

40. O-Succinylbenzoyl-CoA 1,4-dihydroxy-2-naphthoate-lyase (rxn02898_c0), EC 4.1.3.36
   Succinylbenzoyl-CoA => CoA + 1-4-Dihydroxy-2-naphthoate  (cytosol)
   Genes: NP_215062.1

41. Lysophospholipase L1 (2-acylglycerophosphoethanolamine, n-C16:1) (periplasm) (rxn08807_c0), EC 3.1.1.5
   H2O + 1-Acyl-sn-glycero-3-phosphoethanolamine hexadec-9-enoyl <=> H+ + Glycerophosphoethanolamine + hexadecenoate  (cytosol)
   Genes: NP_217370.1 or NP_214697.2

42. Lysophospholipase L2 (2-acylglycerophosphoethanolamine, n-C12:0) (rxn08838_c0), EC 3.1.1.5
   H2O + 2-Acyl-sn-glycero-3-phosphoethanolamine dodecanoyl <=> H+ + Glycerophosphoethanolamine + ddca  (cytosol)
   Genes: NP_217370.1 or NP_214697.2

43. Lysophospholipase L1 (2-acylglycerophosphoethanolamine, n-C18:1) (periplasm) (rxn08809_c0), EC 3.1.1.5
   H2O + L-2-Lysophosphatidylethanolamine <=> H+ + Glycerophosphoethanolamine + octadecenoate  (cytosol)
   Genes: NP_217370.1 or NP_214697.2

44. Lysophospholipase L2 (2-acylglycerophosphoethanolamine, n-C16:0) (rxn08841_c0), EC 3.1.1.5
   H2O + 2-Acyl-sn-glycero-3-phosphoethanolamine (n-C16:0) <=> H+ + Palmitate + Glycerophosphoethanolamine  (cytosol)
   Genes: NP_217370.1 or NP_214697.2

45. Lysophospholipase L1 (2-acylglycerophosphotidate, n-C16:0) (periplasm) (rxn08799_c0), EC 3.1.1.5
   H2O + 1-hexadecanoyl-sn-glycerol 3-phosphate <=> 2 H+ + Glycerol-3-phosphate + Palmitate  (cytosol)
   Genes: NP_217370.1 or NP_214697.2

46. isopentadecanoyl-CDPdiacylglycerol:sn-glycerol-3-phosphate 3-phosphatidyltransferase (rxn10262_c0), EC 2.7.8.5
   Glycerol-3-phosphate + CDP-1,2-diisopentadecanoylglycerol <=> CMP + Diisopentadecanoylphosphatidylglycerophosphate  (cytosol)
   Genes: NP_217262.1

47. anteisopentadecanoyl-glycerol-3-phosphate O-acyltransferase (rxn10209_c0), EC 2.3.1.15
   Glycerol-3-phosphate + fa4coa => CoA + 1-anteisopentadecanoyl-sn-glycerol 3-phosphate  (cytosol)
   Genes: NP_216067.1 or NP_216998.1

48. isoheptadecanoyl-glycerol-3-phosphate O-acyltransferase (rxn10205_c0), EC 2.3.1.15
   Glycerol-3-phosphate + fa11coa => CoA + 1-isoheptadecanoyl-sn-glycerol 3-phosphate  (cytosol)
   Genes: NP_216067.1 or NP_216998.1

49. Lysophospholipase L2 (2-acylglycerophosphotidate, n-C12:0) (rxn08817_c0), EC 3.1.1.5
   H2O + 2-dodecanoyl-sn-glycerol 3-phosphate <=> 2 H+ + Glycerol-3-phosphate + ddca  (cytosol)
   Genes: NP_217370.1 or NP_214697.2

50. Lysophospholipase L1 (2-acylglycerophosphotidate, n-C12:0) (periplasm) (rxn08796_c0), EC 3.1.1.5
   H2O + 1-dodecanoyl-sn-glycerol 3-phosphate <=> H+ + Glycerol-3-phosphate + ddca  (cytosol)
   Genes: NP_217370.1 or NP_214697.2

51. Lysophospholipase L2 (2-acylglycerophosphotidate, n-C18:1) (rxn08823_c0), EC 3.1.1.5
   H2O + 2-octadec-11-enoyl-sn-glycerol 3-phosphate <=> 2 H+ + Glycerol-3-phosphate + octadecenoate  (cytosol)
   Genes: NP_217370.1 or NP_214697.2

52. Lysophospholipase L1 (2-acylglycerophosphotidate, n-C18:1) (periplasm) (rxn08802_c0), EC 3.1.1.5
   H2O + 1-octadec-11-enoyl-sn-glycerol 3-phosphate <=> 2 H+ + Glycerol-3-phosphate + octadecenoate  (cytosol)
   Genes: NP_217370.1 or NP_214697.2

53. anteisopentadecanoyl-CDPdiacylglycerol:sn-glycerol-3-phosphate 3-phosphatidyltransferase (rxn10263_c0), EC 2.7.8.5
   Glycerol-3-phosphate + CDP-1,2-dianteisopentadecanoylglycerol <=> CMP + Dianteisopentadecanoylphosphatidylglycerophosphate  (cytosol)
   Genes: NP_217262.1

54. glycerol-3-phosphate acyltransferase (C18:0) (rxn08551_c0), EC 2.3.1.15
   H+ + Glycerol-3-phosphate + Octadecanoyl-ACP => ACP + 1-octadecanoyl-sn-glycerol 3-phosphate  (cytosol)
   Genes: NP_216067.1 or NP_216998.1

55. stearyl-ACP:[acyl-carrier-protein] transferase (rxn05459_c0), EC 2.3.1.3
   CoA + H+ + Octodecanoyl-ACP <=> strcoa + ACP  (cytosol)
   Genes: NP_214980.1

56. acyl-[acyl-carrier-protein] synthetase  (n-C16:1) (rxn08017_c0), EC 6.2.1.20
   ATP + ACP + hexadecenoate => PPi + AMP + 2 H+ + Hexadecenoyl-ACP  (cytosol)
   Genes: NP_215860.1 or NP_214547.1 or NP_216760.1

57. glycerol-3-phosphate acyltransferase (C16:1) (rxn08550_c0), EC 2.3.1.15
   2 H+ + Glycerol-3-phosphate + Hexadecenoyl-ACP => ACP + 1-hexadec-9-enoyl-sn-glycerol 3-phosphate  (cytosol)
   Genes: NP_216067.1 or NP_216998.1

58. laurate-[acyl-carrier-protein] ligase (rxn08020_c0), EC 6.2.1.20
   ATP + ddca + ACP => PPi + AMP + H+ + Dodecanoyl-ACP  (cytosol)
   Genes: NP_215860.1 or NP_214547.1 or NP_216760.1

59. glycerol-3-phosphate acyltransferase (C12:0) (rxn08546_c0), EC 2.3.1.15
   Glycerol-3-phosphate + Dodecanoyl-ACP => ACP + 1-dodecanoyl-sn-glycerol 3-phosphate  (cytosol)
   Genes: NP_216067.1 or NP_216998.1 or NP_215860.1 or NP_214547.1 or NP_216760.1

60. acyl-[acyl-carrier-protein] synthetase  (n-C14:1) (rxn08015_c0), EC 6.2.1.20
   ATP + ACP + tetradecenoate => PPi + AMP + 2 H+ + Tetradecenoyl-ACP  (cytosol)
   Genes: NP_215860.1 or NP_214547.1 or NP_216760.1

61. glycerol-3-phosphate acyltransferase (C14:1) (rxn08548_c0), EC 2.3.1.15
   2 H+ + Glycerol-3-phosphate + Tetradecenoyl-ACP => ACP + 1-tetradec-7-enoyl-sn-glycerol 3-phosphate  (cytosol)
   Genes: NP_216067.1 or NP_216998.1 or NP_215860.1 or NP_214547.1 or NP_216760.1

62. Lysophospholipase L1 (2-acylglycerophosphotidate, n-C14:1) (periplasm) (rxn08798_c0), EC 3.1.1.5
   H2O + 1-tetradec-7-enoyl-sn-glycerol 3-phosphate => 2 H+ + Glycerol-3-phosphate + tetradecenoate  (cytosol)
   Genes: NP_217370.1 or NP_214697.2

63. Phosphatidylglycerol synthase (n-C16:0) (rxn09111_c0), EC 2.7.8.5
   Glycerol-3-phosphate + CDP-1,2-dihexadecanoylglycerol <=> CMP + Phosphatidylglycerophosphate dihexadecanoyl  (cytosol)
   Genes: NP_217262.1

64. Phosphatidylglycerol synthase (n-C18:1) (rxn09114_c0), EC 2.7.8.5
   Glycerol-3-phosphate + CDP-1,2-dioctadec-11-enoylglycerol <=> CMP + Phosphatidylglycerophosphate dioctadec-11-enoyl  (cytosol)
   Genes: NP_217262.1

65. Lysophospholipase L2 (2-acylglycerophosphotidate, n-C18:0) (rxn08822_c0), EC 3.1.1.5
   H2O + 2-octadecanoyl-sn-glycerol 3-phosphate <=> 2 H+ + Glycerol-3-phosphate + ocdca  (cytosol)
   Genes: NP_217370.1 or NP_214697.2

66. isopentadecanoyl-glycerol-3-phosphate O-acyltransferase (rxn10208_c0), EC 2.3.1.15
   Glycerol-3-phosphate + fa3coa => CoA + 1-isopentadecanoyl-sn-glycerol 3-phosphate  (cytosol)
   Genes: NP_216067.1 or NP_216998.1

67. Lysophospholipase L1 (2-acylglycerophosphotidate, n-C18:0) (periplasm) (rxn08801_c0), EC 3.1.1.5
   H2O + 1-octadecanoyl-sn-glycerol 3-phosphate <=> H+ + Glycerol-3-phosphate + ocdca  (cytosol)
   Genes: NP_217370.1 or NP_214697.2

68. isohexadecanoyl-CDPdiacylglycerol:sn-glycerol-3-phosphate 3-phosphatidyltransferase (rxn10264_c0), EC 2.7.8.5
   Glycerol-3-phosphate + CDP-1,2-diisohexadecanoylglycerol <=> CMP + Diisohexadecanoylphosphatidylglycerophosphate  (cytosol)
   Genes: NP_217262.1

69. Lysophospholipase L2 (2-acylglycerophosphotidate, n-C16:1) (rxn08821_c0), EC 3.1.1.5
   H2O + 2-hexadec-9-enoyl-sn-glycerol 3-phosphate <=> 2 H+ + Glycerol-3-phosphate + hexadecenoate  (cytosol)
   Genes: NP_217370.1 or NP_214697.2

70. Phosphatidylglycerol synthase (n-C18:0) (rxn09113_c0), EC 2.7.8.5
   Glycerol-3-phosphate + CDP-1,2-dioctadecanoylglycerol <=> CMP + Phosphatidylglycerophosphate dioctadecanoyl  (cytosol)
   Genes: NP_217262.1

71. phosphatidylglycerol phosphate phosphatase (n-C18:0) (rxn09106_c0), EC 3.1.3.27
   H2O + Phosphatidylglycerophosphate dioctadecanoyl => Phosphate + H+ + Phosphatidylglycerol dioctadecanoyl  (cytosol)

72. stearoyl-cardiolipin synthase (rxn10336_c0)
   2 Phosphatidylglycerol dioctadecanoyl => Glycerol + Stearoylcardiolipin (B. subtilis)  (cytosol)

73. Lysophospholipase L2 (2-acylglycerophosphotidate, n-C16:0) (rxn08820_c0), EC 3.1.1.5
   H2O + 2-hexadecanoyl-sn-glycerol 3-phosphate <=> 2 H+ + Glycerol-3-phosphate + Palmitate  (cytosol)
   Genes: NP_217370.1 or NP_214697.2

74. glycerol-3-phosphate acyltransferase (C14:0) (rxn08547_c0), EC 2.3.1.15
   Glycerol-3-phosphate + Myristoyl-ACP => ACP + 1-tetradecanoyl-sn-glycerol 3-phosphate  (cytosol)
   Genes: NP_216067.1 or NP_216998.1

75. 1-tetradecanoyl-sn-glycerol 3-phosphate O-acyltransferase (n-C14:0) (rxn08084_c0), EC 2.3.1.51
   H+ + Myristoyl-ACP + 1-tetradecanoyl-sn-glycerol 3-phosphate => ACP + 1,2-ditetradecanoyl-sn-glycerol 3-phosphate  (cytosol)
   Genes: NP_218333.1 or NP_216999.1 or NP_218332.1 or NP_217542.1 or NP_218331.1 or NP_216698.1

76. CDP-diacylglycerol synthetase (n-C14:0) (rxn08307_c0), EC 2.7.7.41
   CTP + 1,2-ditetradecanoyl-sn-glycerol 3-phosphate => PPi + H+ + CDP-1,2-ditetradecanoylglycerol  (cytosol)
   Genes: NP_217397.1

77. Phosphatidylserine syntase (n-C14:0) (rxn09206_c0), EC 2.7.8.8
   L-Serine + CDP-1,2-ditetradecanoylglycerol => CMP + 2 H+ + phosphatidylserine ditetradecanoyl  (cytosol)
   Genes: NP_214950.1

78. Phosphatidylserine decarboxylase (n-C14:0) (rxn09198_c0), EC 4.1.1.65
   2 H+ + phosphatidylserine ditetradecanoyl => CO2 + phosphatidylethanolamine ditetradecanoyl  (cytosol)
   Genes: NP_214951.1

79. CDP-Diacylglycerol pyrophostatase (n-C14:0) (rxn08200_c0), EC 3.6.1.26
   H2O + CDP-1,2-ditetradecanoylglycerol => CMP + H+ + 1,2-ditetradecanoyl-sn-glycerol 3-phosphate  (cytosol)
   Genes: NP_216805.1

80. Phosphatidylglycerol synthase (n-C14:0) (rxn09109_c0), EC 2.7.8.5
   Glycerol-3-phosphate + CDP-1,2-ditetradecanoylglycerol <=> CMP + Phosphatidylglycerophosphate ditetradecanoyl  (cytosol)
   Genes: NP_217262.1

81. Lysophospholipase L1 (2-acylglycerophosphotidate, n-C14:0) (periplasm) (rxn08797_c0), EC 3.1.1.5
   H2O + 1-tetradecanoyl-sn-glycerol 3-phosphate <=> H+ + Glycerol-3-phosphate + Myristic acid  (cytosol)
   Genes: NP_217370.1 or NP_214697.2

82. isotetradecanoyl-glycerol-3-phosphate O-acyltransferase (rxn10207_c0), EC 2.3.1.15
   Glycerol-3-phosphate + fa1coa => CoA + 1-isotetradecanoyl-sn-glycerol 3-phosphate  (cytosol)
   Genes: NP_216067.1 or NP_216998.1

83. myristoyl-glycerol-3-phosphate O-acyltransferase (rxn10203_c0), EC 2.3.1.15
   Glycerol-3-phosphate + Myristoyl-CoA => CoA + 1-tetradecanoyl-sn-glycerol 3-phosphate  (cytosol)
   Genes: NP_216067.1 or NP_216998.1

84. glycerol-3-phosphate acyltransferase (C18:1) (rxn08552_c0), EC 2.3.1.15
   2 H+ + Glycerol-3-phosphate + Octadecenoyl-ACP => ACP + 1-octadec-11-enoyl-sn-glycerol 3-phosphate  (cytosol)
   Genes: NP_216067.1 or NP_216998.1

85. 1-octadec-7-enoyl-sn-glycerol 3-phosphate O-acyltransferase (n-C18:1) (rxn08089_c0), EC 2.3.1.51
   H+ + Octadecenoyl-ACP + 1-octadec-11-enoyl-sn-glycerol 3-phosphate => ACP + 1,2-dioctadec-11-enoyl-sn-glycerol 3-phosphate  (cytosol)
   Genes: NP_218333.1 or NP_216999.1 or NP_218332.1 or NP_217542.1 or NP_218331.1 or NP_216698.1

86. CDP-diacylglycerol synthetase (n-C18:1) (rxn08312_c0), EC 2.7.7.41
   CTP + 1,2-dioctadec-11-enoyl-sn-glycerol 3-phosphate => PPi + H+ + CDP-1,2-dioctadec-11-enoylglycerol  (cytosol)
   Genes: NP_217397.1

87. CDP-Diacylglycerol pyrophostatase (n-C18:1) (rxn08205_c0), EC 3.6.1.26
   H2O + CDP-1,2-dioctadec-11-enoylglycerol => CMP + H+ + 1,2-dioctadec-11-enoyl-sn-glycerol 3-phosphate  (cytosol)
   Genes: NP_216805.1

88. Phosphatidylserine syntase (n-C18:1) (rxn09211_c0), EC 2.7.8.8
   L-Serine + CDP-1,2-dioctadec-11-enoylglycerol => CMP + 2 H+ + phosphatidylserine dioctadec-11-enoyl  (cytosol)
   Genes: NP_214950.1

89. Phosphatidylserine decarboxylase (n-C18:1) (rxn09203_c0), EC 4.1.1.65
   2 H+ + phosphatidylserine dioctadec-11-enoyl => CO2 + phosphatidylethanolamine dioctadec-11-enoyl  (cytosol)
   Genes: NP_214951.1

90. Phosphatidylglycerol synthase (n-C14:1) (rxn09110_c0), EC 2.7.8.5
   Glycerol-3-phosphate + CDP-1,2-ditetradec-7-enoylglycerol <=> CMP + Phosphatidylglycerophosphate ditetradec-7-enoyl  (cytosol)
   Genes: NP_217262.1

91. Lysophospholipase L2 (2-acylglycerophosphotidate, n-C14:0) (rxn08818_c0), EC 3.1.1.5
   H2O + 2-tetradecanoyl-sn-glycerol 3-phosphate <=> 2 H+ + Glycerol-3-phosphate + Myristic acid  (cytosol)
   Genes: NP_217370.1 or NP_214697.2

92. Glycerophosphodiester phosphodiesterase (Glycerophosphoserine) (rxn08668_c0), EC 3.1.4.46
   H2O + Glycerophosphoserine <=> L-Serine + H+ + Glycerol-3-phosphate  (cytosol)
   Genes: NP_216793.1 or NP_214831.1 or NP_218359.1

93. isohexadecanoyl-CDPdiacylglycerol-serine O-phosphatidyltransferase (rxn10231_c0), EC 2.7.8.8
   L-Serine + CDP-1,2-diisohexadecanoylglycerol => CMP + 2 H+ + Diisohexadecanoylphosphatidylserine  (cytosol)
   Genes: NP_214950.1

94. isohexadecanoyl-phosphatidylserine decarboxylase (rxn10237_c0), EC 4.1.1.65
   2 H+ + Diisohexadecanoylphosphatidylserine => CO2 + Diisohexadecanoylphosphatidylethanolamine  (cytosol)
   Genes: NP_214951.1

95. isotetradecanoyl-CDPdiacylglycerol-serine O-phosphatidyltransferase (rxn10228_c0), EC 2.7.8.8
   L-Serine + CDP-1,2-diisotetradecanoylglycerol => CMP + 2 H+ + Diisotetradecanoylphosphatidylserine  (cytosol)
   Genes: NP_214950.1

96. isotetradecanoyl-phosphatidylserine decarboxylase (rxn10234_c0), EC 4.1.1.65
   2 H+ + Diisotetradecanoylphosphatidylserine => CO2 + Diisotetradecanoylphosphatidylethanolamine  (cytosol)
   Genes: NP_214951.1

97. L-Serine hydro-lyase (adding homocysteine) (rxn00953_c0), EC 4.2.1.22
   L-Serine + Homocysteine <=> H2O + Cystathionine  (cytosol)
   Genes: YP_177782.1

98. Cystathionine L-homocysteine-lyase (deaminating) (rxn00950_c0), EC 4.4.1.8
   H2O + Cystathionine => NH3 + Pyruvate + Homocysteine  (cytosol)
   Genes: NP_216810.1 or NP_214589.1

99. UTP:pyruvate 2-O-phosphotransferase (rxn00460_c0), EC 2.7.1.40
   Pyruvate + UTP => UDP + Phosphoenolpyruvate + H+  (cytosol)
   Genes: NP_216133.1

100. CTP:pyruvate 2-O-phosphotransferase (rxn00411_c0), EC 2.7.1.40
   Pyruvate + CTP => Phosphoenolpyruvate + H+ + CDP  (cytosol)
   Genes: NP_216133.1

101. 2-Acetolactate pyruvate-lyase (carboxylating) (rxn02185_c0), EC 2.2.1.6
   Pyruvate + 2-Hydroxyethyl-ThPP => TPP + ALCTT  (cytosol)

102. (S)-2-Aceto-2-hydroxybutanoate pyruvate-lyase (carboxylating) (rxn03194_c0), EC 2.2.1.6
   2-Oxobutyrate + 2-Hydroxyethyl-ThPP <=> TPP + 2-Aceto-2-hydroxybutanoate  (cytosol)
   Genes: NP_217518.1 and YP_177917.1

103. Phosphatidylserine syntase (n-C16:1) (rxn09209_c0), EC 2.7.8.8
   L-Serine + CDP-1,2-dihexadec-9-enoylglycerol => CMP + 2 H+ + phosphatidylserine dihexadec-9-enoyl  (cytosol)
   Genes: NP_214950.1

104. Phosphatidylserine decarboxylase (n-C16:1) (rxn09201_c0), EC 4.1.1.65
   2 H+ + phosphatidylserine dihexadec-9-enoyl => CO2 + phosphatidylethanolamine dihexadec-9enoyl  (cytosol)
   Genes: NP_214951.1

105. anteisopentadecanoyl-CDPdiacylglycerol-serine O-phosphatidyltransferase (rxn10230_c0), EC 2.7.8.8
   L-Serine + CDP-1,2-dianteisopentadecanoylglycerol => CMP + 2 H+ + Dianteisopentadecanoylphosphatidylserine  (cytosol)
   Genes: NP_214950.1

106. anteisopentadecanoyl-phosphatidylserine decarboxylase (rxn10236_c0), EC 4.1.1.65
   2 H+ + Dianteisopentadecanoylphosphatidylserine => CO2 + Dianteisopentadecanoylphosphatidylethanolamine  (cytosol)
   Genes: NP_214951.1

107. anteisoheptadecanoyl-CDPdiacylglycerol-serine O-phosphatidyltransferase (rxn10227_c0), EC 2.7.8.8
   L-Serine + CDP-1,2-dianteisoheptadecanoylglycerol => CMP + 2 H+ + Dianteisoheptadecanoylphosphatidylserine  (cytosol)
   Genes: NP_214950.1

108. anteisoheptadecanoyl-phosphatidylserine decarboxylase (rxn10233_c0), EC 4.1.1.65
   2 H+ + Dianteisoheptadecanoylphosphatidylserine => CO2 + Dianteisoheptadecanoylphosphatidylethanolamine  (cytosol)
   Genes: NP_214951.1

109. Phosphatidylserine syntase (n-C18:0) (rxn09210_c0), EC 2.7.8.8
   L-Serine + CDP-1,2-dioctadecanoylglycerol => CMP + 2 H+ + phosphatidylserine dioctadecanoyl  (cytosol)
   Genes: NP_214950.1

110. Phosphatidylserine decarboxylase (n-C18:0) (rxn09202_c0), EC 4.1.1.65
   2 H+ + phosphatidylserine dioctadecanoyl => CO2 + phosphatidylethanolamine dioctadecanoyl  (cytosol)
   Genes: NP_214951.1

111. Phosphatidylserine syntase (n-C12:0) (rxn09205_c0), EC 2.7.8.8
   L-Serine + CDP-1,2-didodecanoylglycerol => CMP + 2 H+ + phosphatidylserine didodecanoyl  (cytosol)
   Genes: NP_214950.1

112. Phosphatidylserine decarboxylase (n-C12:0) (rxn09197_c0), EC 4.1.1.65
   2 H+ + phosphatidylserine didodecanoyl => CO2 + phosphatidylethanolamine didodecanoyl  (cytosol)
   Genes: NP_214951.1

113. isopentadecanoyl-CDPdiacylglycerol-serine O-phosphatidyltransferase (rxn10229_c0), EC 2.7.8.8
   L-Serine + CDP-1,2-diisopentadecanoylglycerol => CMP + 2 H+ + Diisopentadecanoylphosphatidylserine  (cytosol)
   Genes: NP_214950.1

114. isopentadecanoyl-phosphatidylserine decarboxylase (rxn10235_c0), EC 4.1.1.65
   2 H+ + Diisopentadecanoylphosphatidylserine => CO2 + Diisopentadecanoylphosphatidylethanolamine  (cytosol)
   Genes: NP_214951.1

115. isoheptadecanoyl-CDPdiacylglycerol-serine O-phosphatidyltransferase (rxn10226_c0), EC 2.7.8.8
   L-Serine + CDP-1,2-diisoheptadecanoylglycerol => CMP + 2 H+ + Diisoheptadecanoylphosphatidylserine  (cytosol)
   Genes: NP_214950.1

116. isoheptadecanoyl-phosphatidylserine decarboxylase (rxn10232_c0), EC 4.1.1.65
   2 H+ + Diisoheptadecanoylphosphatidylserine => CO2 + Diisoheptadecanoylphosphatidylethanolamine  (cytosol)
   Genes: NP_214951.1

117. Phosphatidylserine syntase (n-C14:1) (rxn09207_c0), EC 2.7.8.8
   L-Serine + CDP-1,2-ditetradec-7-enoylglycerol => CMP + 2 H+ + phosphatidylserine ditetradec-7-enoyl  (cytosol)
   Genes: NP_214950.1

118. Phosphatidylserine decarboxylase (n-C14:1) (rxn09199_c0), EC 4.1.1.65
   2 H+ + phosphatidylserine ditetradec-7-enoyl => CO2 + phosphatidylethanolamine ditetradec-7-enoyl  (cytosol)
   Genes: NP_214951.1

119. Phosphatidylserine syntase (n-C16:0) (rxn09208_c0), EC 2.7.8.8
   L-Serine + CDP-1,2-dihexadecanoylglycerol => CMP + 2 H+ + phosphatidylserine dihexadecanoyl  (cytosol)
   Genes: NP_214950.1

120. Phosphatidylserine decarboxylase (n-C16:0) (rxn09200_c0), EC 4.1.1.65
   2 H+ + phosphatidylserine dihexadecanoyl => CO2 + phosphatidylethanolamine dihexadecanoyl  (cytosol)
   Genes: NP_214951.1

121. anteisoheptadecanoyl-glycerol-3-phosphate O-acyltransferase (rxn10206_c0), EC 2.3.1.15
   Glycerol-3-phosphate + fa12coa => CoA + 1-anteisoheptadecanoyl-sn-glycerol 3-phosphate  (cytosol)
   Genes: NP_216067.1 or NP_216998.1

122. glycerol-3-phosphate: acyl-coa acyltransferase (16:0) (rxn10202_c0), EC 2.3.1.15
   H+ + Glycerol-3-phosphate + Palmitoyl-CoA => CoA + 1-hexadecanoyl-sn-glycerol 3-phosphate  (cytosol)
   Genes: NP_216067.1 or NP_216998.1

123. anteisoheptadecanoyl-CDPdiacylglycerol:sn-glycerol-3-phosphate 3-phosphatidyltransferase (rxn10260_c0), EC 2.7.8.5
   Glycerol-3-phosphate + CDP-1,2-dianteisoheptadecanoylglycerol <=> CMP + Dianteisoheptadecanoylphosphatidylglycerophosphate  (cytosol)
   Genes: NP_217262.1

124. isoheptadecanoyl-CDPdiacylglycerol:sn-glycerol-3-phosphate 3-phosphatidyltransferase (rxn10259_c0), EC 2.7.8.5
   Glycerol-3-phosphate + CDP-1,2-diisoheptadecanoylglycerol <=> CMP + Diisoheptadecanoylphosphatidylglycerophosphate  (cytosol)
   Genes: NP_217262.1

125. glycerol-3-phosphate acyltransferase (C16:0) (rxn08549_c0), EC 2.3.1.15
   2 H+ + Glycerol-3-phosphate + Palmitoyl-ACP => ACP + 1-hexadecanoyl-sn-glycerol 3-phosphate  (cytosol)
   Genes: NP_216067.1 or NP_216998.1 or NP_215860.1 or NP_214547.1 or NP_216760.1

126. Lysophospholipase L1 (2-acylglycerophosphotidate, n-C16:1) (periplasm) (rxn08800_c0), EC 3.1.1.5
   H2O + 1-hexadec-9-enoyl-sn-glycerol 3-phosphate <=> 2 H+ + Glycerol-3-phosphate + hexadecenoate  (cytosol)
   Genes: NP_217370.1 or NP_214697.2

127. isotetradecanoyl-CDPdiacylglycerol:sn-glycerol-3-phosphate 3-phosphatidyltransferase (rxn10261_c0), EC 2.7.8.5
   Glycerol-3-phosphate + CDP-1,2-diisotetradecanoylglycerol <=> CMP + Diisotetradecanoylphosphatidylglycerophosphate  (cytosol)
   Genes: NP_217262.1

128. Phosphatidylglycerol synthase (n-C12:0) (rxn09108_c0), EC 2.7.8.5
   Glycerol-3-phosphate + CDP-1,2-didodecanoylglycerol <=> CMP + Phosphatidylglycerophosphate didodecanoyl  (cytosol)
   Genes: NP_217262.1

129. Phosphatidylglycerol synthase (n-C16:1) (rxn09112_c0), EC 2.7.8.5
   Glycerol-3-phosphate + CDP-1,2-dihexadec-9-enoylglycerol <=> CMP + Phosphatidylglycerophosphate dihexadec-9-enoyl  (cytosol)
   Genes: NP_217262.1

130. Lysophospholipase L1 (2-acylglycerophosphoglycerol, n-C16:1) (periplasm) (rxn08814_c0), EC 3.1.1.5
   H2O + 1-Acyl-sn-glycero-3-phosphoglycerol hexadec-9-enoyl <=> H+ + Glycerophosphoglycerol + hexadecenoate  (cytosol)
   Genes: NP_217370.1 or NP_214697.2

131. Glycerophosphodiester phosphodiesterase (Glycerophosphoglycerol) (rxn08669_c0), EC 3.1.4.46
   H2O + Glycerophosphoglycerol => H+ + Glycerol-3-phosphate + Glycerol  (cytosol)
   Genes: NP_216793.1 or NP_214831.1 or NP_218359.1

132. Lysophospholipase L2 (2-acylglycerophosphoglycerol, n-C12:0) (rxn08845_c0), EC 3.1.1.5
   H2O + 2-Acyl-sn-glycero-3-phosphoglycerol dodecanoyl <=> H+ + ddca + Glycerophosphoglycerol  (cytosol)
   Genes: NP_217370.1 or NP_214697.2

133. Lysophospholipase L1 (2-acylglycerophosphoethanolamine, n-C12:0) (periplasm) (rxn08803_c0), EC 3.1.1.5
   H2O + 1-Acyl-sn-glycero-3-phosphoethanolamine dodecanoyl <=> H+ + Glycerophosphoethanolamine + ddca  (cytosol)
   Genes: NP_217370.1 or NP_214697.2

134. Lysophospholipase L2 (2-acylglycerophosphoethanolamine, n-C18:1) (rxn08844_c0), EC 3.1.1.5
   H2O + 2-Acyl-sn-glycero-3-phosphoethanolamine octadec-11-enoyl <=> H+ + Glycerophosphoethanolamine + octadecenoate  (cytosol)
   Genes: NP_217370.1 or NP_214697.2

135. Lysophospholipase L2 (2-acylglycerophosphoethanolamine, n-C14:0) (rxn08839_c0), EC 3.1.1.5
   H2O + 2-Acyl-sn-glycero-3-phosphoethanolamine tetradecanoyl <=> H+ + Glycerophosphoethanolamine + Myristic acid  (cytosol)
   Genes: NP_217370.1 or NP_214697.2

136. Lysophospholipase L2 (2-acylglycerophosphoethanolamine, n-C18:0) (rxn08843_c0), EC 3.1.1.5
   H2O + 2-Acyl-sn-glycero-3-phosphoethanolamine (n-C18:0) <=> H+ + Glycerophosphoethanolamine + ocdca  (cytosol)
   Genes: NP_217370.1 or NP_214697.2

137. Lysophospholipase L1 (2-acylglycerophosphoethanolamine, n-C14:0) (periplasm) (rxn08804_c0), EC 3.1.1.5
   H2O + 1-Acyl-sn-glycero-3-phosphoethanolamine tetradecanoyl <=> H+ + Glycerophosphoethanolamine + Myristic acid  (cytosol)
   Genes: NP_217370.1 or NP_214697.2

138. Lysophospholipase L1 (2-acylglycerophosphoethanolamine, n-C16:0) (periplasm) (rxn08806_c0), EC 3.1.1.5
   H2O + 1-Acyl-sn-glycero-3-phosphoethanolamine hexadecanoyl <=> H+ + Palmitate + Glycerophosphoethanolamine  (cytosol)
   Genes: NP_217370.1 or NP_214697.2

139. Lysophospholipase L1 (2-acylglycerophosphoglycerol, n-C16:0) (periplasm) (rxn08813_c0), EC 3.1.1.5
   H2O + 1-Acyl-sn-glycero-3-phosphoglycerol hexadecanoyl <=> H+ + Palmitate + Glycerophosphoglycerol  (cytosol)
   Genes: NP_217370.1 or NP_214697.2

140. Lysophospholipase L2 (2-acylglycerophosphoglycerol, n-C16:0) (rxn08848_c0), EC 3.1.1.5
   H2O + 2-Acyl-sn-glycero-3-phosphoglycerol hexadecanoyl <=> H+ + Palmitate + Glycerophosphoglycerol  (cytosol)
   Genes: NP_217370.1 or NP_214697.2

141. Lysophospholipase L1 (2-acylglycerophosphoglycerol, n-C18:0) (periplasm) (rxn08815_c0), EC 3.1.1.5
   H2O + 1-Acyl-sn-glycero-3-phosphoglycerol octadecanoyl <=> H+ + ocdca + Glycerophosphoglycerol  (cytosol)
   Genes: NP_217370.1 or NP_214697.2